Biosynthesis of cofactors - Beggiatoa leptomitoformis (part 2 of 2)
KEGG pathway blep01240
Organism: Beggiatoa leptomitoformis (Prokaryotes > Bacteria > other Gammaproteobacteria > Beggiatoa)
Derived from the reference map by orthology, which does not show that the pathway is active here.

[Ubiquinone biosynthesis, prokaryotes, chorismate (+ polyprenyl-PP) => ubiquinol (module M00117, partly present)]
Step 8: 5-Methoxy-2-methyl-3-(all-trans-polyprenyl)benzene-1,4-diol => 3-Demethylubiquinol. 5-Methoxy-2-methyl-3-(all-trans-polyprenyl)benzene-1,4-diol + Reduced acceptor + Oxygen <=> 3-Demethylubiquinol + Acceptor + H2O (R12067, EC 1.14.99.60). Catalysed by 3-demethoxyubiquinol 3-hydroxylase: coq7 (AL038_02740).
Step 9: 3-Demethylubiquinol => Ubiquinol. S-Adenosyl-L-methionine + 3-Demethylubiquinol <=> S-Adenosyl-L-homocysteine + Ubiquinol (R12657, EC 2.1.1.64). Catalysed by 2-polyprenyl-6-hydroxyphenyl methylase / 3-demethylubiquinone-9 3-methyltransferase: ubiG.

[Siroheme biosynthesis, glutamyl-tRNA => siroheme (module M00846, partly present)]
Step 1: L-Glutamyl-tRNA(Glu) => (S)-4-Amino-5-oxopentanoate. Reaction R04109 (AL038_00565), as in step 2 of module M00121.
Step 2: (S)-4-Amino-5-oxopentanoate => 5-Aminolevulinate. Reaction R02272 (hemL), as in step 3 of module M00121.
Step 3: 5-Aminolevulinate => Porphobilinogen. Reaction R00036 (hemB), as in step 4 of module M00121.
Step 4: Porphobilinogen => Hydroxymethylbilane. Reaction R00084 (hemC), as in step 5 of module M00121.
Step 5: Hydroxymethylbilane => Uroporphyrinogen III. Reaction R03165. No gene is listed for this step.
Step 6: Uroporphyrinogen III => Precorrin 2. 2 S-Adenosyl-L-methionine + Uroporphyrinogen III <=> 2 S-Adenosyl-L-homocysteine + Precorrin 2 (R03194, EC 2.1.1.107). Catalysed by uroporphyrin-III C-methyltransferase / precorrin-2 dehydrogenase / sirohydrochlorin ferrochelatase: cobA (AL038_08530).
Step 7: Precorrin 2 => Sirohydrochlorin. Precorrin 2 + NAD+ <=> Sirohydrochlorin + NADH + H+ (R03947, EC 1.3.1.76). Catalysed by uroporphyrin-III C-methyltransferase / precorrin-2 dehydrogenase / sirohydrochlorin ferrochelatase: cobA.
Step 8: Sirohydrochlorin => Siroheme. Siroheme + 2 H+ <=> Fe2+ + Sirohydrochlorin (R02864, EC 4.99.1.4). Catalysed by uroporphyrin-III C-methyltransferase / precorrin-2 dehydrogenase / sirohydrochlorin ferrochelatase: cobA.

[De novo pyrimidine biosynthesis, glutamine (+ PRPP) => UMP (module M00051, partly present)]
Step 1: L-Glutamine => Carbamoyl phosphate. 2 ATP + L-Glutamine + HCO3- + H2O <=> 2 ADP + Orthophosphate + L-Glutamate + Carbamoyl phosphate (R00575, EC 6.3.5.5). Catalysed by carbamoyl-phosphate synthase large subunit: carB (AL038_02720); carbamoyl-phosphate synthase small subunit: carA (AL038_02715).
Step 2: Carbamoyl phosphate => N-Carbamoyl-L-aspartate. Carbamoyl phosphate + L-Aspartate <=> Orthophosphate + N-Carbamoyl-L-aspartate (R01397, EC 2.1.3.2). Catalysed by aspartate carbamoyltransferase catalytic subunit: AL038_17380.
Step 3: N-Carbamoyl-L-aspartate => (S)-Dihydroorotate. (S)-Dihydroorotate + H2O <=> N-Carbamoyl-L-aspartate (R01993, EC 3.5.2.3). Catalysed by dihydroorotase: AL038_01085, pyrC (AL038_03875).
Step 4: (S)-Dihydroorotate => Orotate. (S)-Dihydroorotate + Quinone <=> Orotate + Hydroquinone (R01868, EC 1.3.5.2). Catalysed by dihydroorotate dehydrogenase: AL038_11035.
Step 5: Orotate + 5-Phospho-alpha-D-ribose 1-diphosphate => Orotidine 5'-phosphate. Orotidine 5'-phosphate + Diphosphate <=> Orotate + 5-Phospho-alpha-D-ribose 1-diphosphate (R01870, EC 2.4.2.10). Catalysed by orotate phosphoribosyltransferase: pyrE (AL038_02160).
Step 6: Orotidine 5'-phosphate => UMP. Orotidine 5'-phosphate <=> UMP + CO2 (R00965, EC 4.1.1.23). Catalysed by orotidine-5'-phosphate decarboxylase: pyrF (AL038_14435).

[Pyridoxal phosphate biosynthesis, erythrose-4P => pyridoxal-P (module M00124, partly present)]
Step 1: D-Erythrose 4-phosphate <=> 4-Phospho-D-erythronate. Reaction R01825. No gene is listed for this step.
Step 2: 4-Phospho-D-erythronate <=> 2-Oxo-3-hydroxy-4-phosphobutanoate. 4-Phospho-D-erythronate + NAD+ <=> 2-Oxo-3-hydroxy-4-phosphobutanoate + NADH + H+ (R04210, EC 1.1.1.290). Catalysed by erythronate-4-phosphate dehydrogenase: pdxB (AL038_16885).
Step 3: 2-Oxo-3-hydroxy-4-phosphobutanoate <=> O-Phospho-4-hydroxy-L-threonine. O-Phospho-4-hydroxy-L-threonine + 2-Oxoglutarate <=> 2-Oxo-3-hydroxy-4-phosphobutanoate + L-Glutamate (R05085, EC 2.6.1.52). Catalysed by phosphoserine aminotransferase: serC (AL038_04685).
Step 4: O-Phospho-4-hydroxy-L-threonine => 2-Amino-3-oxo-4-phosphonooxybutyrate. O-Phospho-4-hydroxy-L-threonine + NAD+ <=> 2-Amino-3-oxo-4-phosphonooxybutyrate + NADH + H+ (R05681, EC 1.1.1.262). Catalysed by 4-hydroxythreonine-4-phosphate dehydrogenase: pdxA (AL038_09060).
Step 5: 2-Amino-3-oxo-4-phosphonooxybutyrate => 3-Amino-2-oxopropyl phosphate. 2-Amino-3-oxo-4-phosphonooxybutyrate <=> 3-Amino-2-oxopropyl phosphate + CO2 (R07406, EC 1.1.1.262). Catalysed by 4-hydroxythreonine-4-phosphate dehydrogenase: pdxA.
Step 6: 3-Amino-2-oxopropyl phosphate => Pyridoxine phosphate. 3-Amino-2-oxopropyl phosphate + 1-Deoxy-D-xylulose 5-phosphate <=> Pyridoxine phosphate + Orthophosphate + 2 H2O (R05838, EC 2.6.99.2). Catalysed by pyridoxine 5-phosphate synthase: pdxJ (AL038_10195).
Step 7: Pyridoxine phosphate => Pyridoxal phosphate. Pyridoxine phosphate + Oxygen <=> Hydrogen peroxide + Pyridoxal phosphate (R00278, EC 1.4.3.5). Catalysed by pyridoxamine 5'-phosphate oxidase: pdxH (AL038_01580).

[NAD biosynthesis, aspartate => quinolinate => NAD (module M00115, partly present)]
Step 1: L-Aspartate => Iminoaspartate. Reaction R00481 or R07410 or R07407. No gene is listed for this step.
Step 2: Iminoaspartate => Quinolinate. Quinolinate + 2 H2O + Orthophosphate <=> Iminoaspartate + Glycerone phosphate (R04292, EC 2.5.1.72). Catalysed by quinolinate synthase: nadA (AL038_14145).
Step 3: Quinolinate => Nicotinate D-ribonucleotide. Nicotinate D-ribonucleotide + Diphosphate + CO2 <=> Quinolinate + 5-Phospho-alpha-D-ribose 1-diphosphate (R03348, EC 2.4.2.19). Catalysed by nicotinate-nucleotide pyrophosphorylase (carboxylating): AL038_06430.
Step 4: Nicotinate D-ribonucleotide => Deamino-NAD+. ATP + Nicotinate D-ribonucleotide <=> Diphosphate + Deamino-NAD+ (R03005, EC 2.7.7.18). Catalysed by nicotinate-nucleotide adenylyltransferase: nadD (AL038_05080).
Step 5: Deamino-NAD+ => NAD+. ATP + Deamino-NAD+ + L-Glutamine + H2O <=> AMP + Diphosphate + NAD+ + L-Glutamate (R00257, EC 6.3.5.1). Catalysed by NAD+ synthase (glutamine-hydrolysing): nadE (AL038_04235).

[C1-unit interconversion, prokaryotes (module M00140, partly present)]
Step 1: Tetrahydrofolate => 5,10-Methylenetetrahydrofolate. 5,10-Methylenetetrahydrofolate + Glycine + H2O <=> Tetrahydrofolate + L-Serine (R00945, EC 2.1.2.1). Catalysed by glycine hydroxymethyltransferase: AL038_08775.
Step 2: 5,10-Methylenetetrahydrofolate <=> 5,10-Methenyltetrahydrofolate. 5,10-Methylenetetrahydrofolate + NADP+ <=> 5,10-Methenyltetrahydrofolate + NADPH (R01220, EC 1.5.1.5). Catalysed by methylenetetrahydrofolate dehydrogenase (NADP+) / methenyltetrahydrofolate cyclohydrolase: folD (AL038_10640).
Step 3: 5,10-Methenyltetrahydrofolate <=> 10-Formyltetrahydrofolate. 5,10-Methenyltetrahydrofolate + H2O <=> 10-Formyltetrahydrofolate + H+ (R01655, EC 3.5.4.9). Catalysed by methylenetetrahydrofolate dehydrogenase (NADP+) / methenyltetrahydrofolate cyclohydrolase: folD.
Step 4: 10-Formyltetrahydrofolate => Tetrahydrofolate. Reaction R00943. No gene is listed for this step.

[Pantothenate biosynthesis, valine/L-aspartate => pantothenate (module M00119, partly present)]
Step 1: L-Valine <=> 3-Methyl-2-oxobutanoic acid. L-Valine + 2-Oxoglutarate <=> 3-Methyl-2-oxobutanoic acid + L-Glutamate (R01214, EC 2.6.1.42). Catalysed by branched-chain amino acid aminotransferase: AL038_01065.
Step 2: 3-Methyl-2-oxobutanoic acid => 2-Dehydropantoate. 5,10-Methylenetetrahydrofolate + 3-Methyl-2-oxobutanoic acid + H2O <=> Tetrahydrofolate + 2-Dehydropantoate (R01226, EC 2.1.2.11). Catalysed by 3-methyl-2-oxobutanoate hydroxymethyltransferase: panB (AL038_09005).
Step 3: 2-Dehydropantoate => (R)-Pantoate. Reaction R02472. No gene is listed for this step.
Step 4: New starting compound: L-Aspartate => beta-Alanine. Reaction R00489. No gene is listed for this step.
Step 5: (R)-Pantoate + beta-Alanine => Pantothenate. ATP + (R)-Pantoate + beta-Alanine <=> AMP + Diphosphate + Pantothenate (R02473, EC 6.3.2.1). Catalysed by pantoate--beta-alanine ligase: AL038_15605.

[Methanofuran biosynthesis (module M00935, partly present)]
Step 1: D-Glyceraldehyde 3-phosphate => (5-Formylfuran-3-yl)methyl phosphate. (5-Formylfuran-3-yl)methyl phosphate + Orthophosphate + 2 H2O <=> 2 D-Glyceraldehyde 3-phosphate (R10935, EC 4.2.3.153). Catalysed by (5-formylfuran-3-yl)methyl phosphate synthase: AL038_02210.
Step 2: (5-Formylfuran-3-yl)methyl phosphate => [5-(Aminomethyl)furan-3-yl]methyl phosphate. Reaction R11038. No gene is listed for this step.
Step 3: [5-(Aminomethyl)furan-3-yl]methyl phosphate => [5-(Aminomethyl)furan-3-yl]methyl diphosphate. [5-(Aminomethyl)furan-3-yl]methyl phosphate + ATP <=> [5-(Aminomethyl)furan-3-yl]methyl diphosphate + ADP (R11039, EC 2.7.4.31). Catalysed by 5-(aminomethyl)-3-furanmethanol phosphate kinase: AL038_08570.
Step 4: New starting compound: L-Tyrosine => Tyramine. Reaction R00736. No gene is listed for this step.
Step 5: Tyramine => gamma-Glutamyltyramine. Reaction R10902. No gene is listed for this step.
Step 6: [5-(Aminomethyl)furan-3-yl]methyl diphosphate + gamma-Glutamyltyramine => (4-{4-[2-(gamma-L-Glutamylamino)ethyl]phenoxymethyl}furan-2-yl)methanamine. [5-(Aminomethyl)furan-3-yl]methyl diphosphate + gamma-Glutamyltyramine <=> (4-{4-[2-(gamma-L-Glutamylamino)ethyl]phenoxymethyl}furan-2-yl)methanamine + Diphosphate (R11040, EC 2.5.1.131). Catalysed by (4-(4-[2-(gamma-L-glutamylamino)ethyl]phenoxymethyl)furan-2-yl)methanamine synthase: AL038_14875.

[Thiamine biosynthesis, archaea, AIR (+ NAD+) => TMP/TPP (module M00896, partly present)]
Step 1: Glycine + NAD+ => ADP-5-ethyl-4-methylthiazole-2-carboxylate. Reaction R12026. No gene is listed for this step.
Step 2: ADP-5-ethyl-4-methylthiazole-2-carboxylate => 2-(2-Carboxy-4-methylthiazol-5-yl)ethyl phosphate. Reaction R10711. No gene is listed for this step.
Step 3: New starting compound: Aminoimidazole ribotide => 4-Amino-2-methyl-5-(phosphooxymethyl)pyrimidine. Aminoimidazole ribotide + S-Adenosyl-L-methionine <=> 4-Amino-2-methyl-5-(phosphooxymethyl)pyrimidine + 5'-Deoxyadenosine + L-Methionine + Formate + CO (R03472, EC 4.1.99.17). Catalysed by phosphomethylpyrimidine synthase: thiC (AL038_03175).
Step 4: 4-Amino-2-methyl-5-(phosphooxymethyl)pyrimidine => 4-Amino-5-hydroxymethyl-2-methylpyrimidine diphosphate. ATP + 4-Amino-2-methyl-5-(phosphooxymethyl)pyrimidine <=> ADP + 4-Amino-5-hydroxymethyl-2-methylpyrimidine diphosphate (R04509, EC 2.7.4.7). Catalysed by hydroxymethylpyrimidine/phosphomethylpyrimidine kinase: thiD (AL038_15585).
Step 5: 4-Amino-5-hydroxymethyl-2-methylpyrimidine diphosphate + 2-(2-Carboxy-4-methylthiazol-5-yl)ethyl phosphate => Thiamin monophosphate. 4-Amino-5-hydroxymethyl-2-methylpyrimidine diphosphate + 2-(2-Carboxy-4-methylthiazol-5-yl)ethyl phosphate <=> Thiamin monophosphate + Diphosphate + CO2 (R10712, EC 2.5.1.3). Catalysed by thiamine-phosphate pyrophosphorylase: AL038_07145.
Step 6: Thiamin monophosphate => Thiamin diphosphate. Reaction R00617. No gene is listed for this step.

[Further reactions]
1-Deoxy-D-xylulose 5-phosphate + Iminoglycine + Thiocarboxy-[sulfur-carrier protein] => 2-[(2R,5Z)-2-Carboxy-4-methylthiazol-5(2H)-ylidene]ethyl phosphate. 1-Deoxy-D-xylulose 5-phosphate + Iminoglycine + Thiocarboxy-[sulfur-carrier protein] <=> 2-[(2R,5Z)-2-Carboxy-4-methylthiazol-5(2H)-ylidene]ethyl phosphate + Sulfur-carrier protein + 2 H2O (R10247, EC 2.8.1.10). Catalysed by thiazole synthase: AL038_07155.
1,4-Dihydroxy-2-naphthoate + all-trans-Polyprenyl diphosphate => Demethylmenaquinol. all-trans-Polyprenyl diphosphate + 1,4-Dihydroxy-2-naphthoate <=> Demethylmenaquinol + Diphosphate + CO2 (R10757, EC 2.5.1.74). Catalysed by 1,4-dihydroxy-2-naphthoate polyprenyltransferase: AL038_15775.
Demethylmenaquinol => Menaquinol. Demethylmenaquinol + S-Adenosyl-L-methionine <=> Menaquinol + S-Adenosyl-L-homocysteine (R09736, EC 2.1.1.163). Catalysed by demethylmenaquinone methyltransferase / 2-methoxy-6-polyprenyl-1,4-benzoquinol methylase: ubiE.
Cob(II)yrinate a,c diamide => Adenosyl cobyrinate a,c diamide. 2 ATP + 2 Cob(II)yrinate a,c diamide + [Reduced NADPH---hemoprotein reductase] <=> 2 Triphosphate + 2 Adenosyl cobyrinate a,c diamide + [Oxidized NADPH---hemoprotein reductase] (R12184, EC 2.5.1.17). Catalysed by cob(I)alamin adenosyltransferase: AL038_02015.
Dimethylbenzimidazole => N1-(5-Phospho-alpha-D-ribosyl)-5,6-dimethylbenzimidazole. Nicotinate D-ribonucleotide + Dimethylbenzimidazole <=> Nicotinate + N1-(5-Phospho-alpha-D-ribosyl)-5,6-dimethylbenzimidazole + H+ (R04148, EC 2.4.2.21). Catalysed by nicotinate-nucleotide--dimethylbenzimidazole phosphoribosyltransferase: cobT (AL038_02035).
N1-(5-Phospho-alpha-D-ribosyl)-5,6-dimethylbenzimidazole => alpha-Ribazole. N1-(5-Phospho-alpha-D-ribosyl)-5,6-dimethylbenzimidazole + H2O <=> alpha-Ribazole + Orthophosphate (R04594, EC 3.1.3.73). Catalysed by alpha-ribazole phosphatase: cobC (AL038_04360).
Adenosine-GDP-cobinamide + alpha-Ribazole => Cobamide coenzyme. Cobamide coenzyme + GMP <=> Adenosine-GDP-cobinamide + alpha-Ribazole (R05223, EC 2.7.8.26). Catalysed by adenosylcobinamide-GDP ribazoletransferase: AL038_04365.
Coproporphyrin III => Fe-coproporphyrin III. Fe-coproporphyrin III + 2 H+ <=> Coproporphyrin III + Fe2+ (R11329, EC 4.99.1.9). Catalysed by protoporphyrin/coproporphyrin ferrochelatase: AL038_00935.
GDP-mannose <=> GDP-L-galactose (R00889, EC 5.1.3.18). Catalysed by GDP-D-mannose 3', 5'-epimerase: AL038_05740.
D-Glucose 1-phosphate => UDP-glucose. UTP + D-Glucose 1-phosphate <=> Diphosphate + UDP-glucose (R00289, EC 2.7.7.9). Catalysed by UTP--glucose-1-phosphate uridylyltransferase: galU (AL038_11515).
UDP-glucose => UDP-glucuronate. UDP-glucose + H2O + 2 NAD+ <=> UDP-glucuronate + 2 NADH + 2 H+ (R00286, EC 1.1.1.22). Catalysed by UDPglucose 6-dehydrogenase: AL038_00350.
Thiamine => Thiamin diphosphate. ATP + Thiamine <=> AMP + Thiamin diphosphate (R00619, EC 2.7.6.2). Catalysed by thiamine pyrophosphokinase: AL038_09520.
8-Amino-7-(carboxyamino)nonanoate => Dethiobiotin. 8-Amino-7-(carboxyamino)nonanoate + ATP <=> Dethiobiotin + ADP + Orthophosphate (R12934, EC 6.3.3.3). Catalysed by dethiobiotin synthetase: bioD.
Chorismate => 4-Amino-4-deoxychorismate. Chorismate + L-Glutamine <=> 4-Amino-4-deoxychorismate + L-Glutamate (R01716, EC 2.6.1.85). Catalysed by para-aminobenzoate synthetase component I: pabB (AL038_14880).
4-Amino-4-deoxychorismate => 4-Aminobenzoate. 4-Amino-4-deoxychorismate <=> 4-Aminobenzoate + Pyruvate (R05553, EC 4.1.3.38). Catalysed by 4-amino-4-deoxychorismate lyase: pabC (AL038_15065).
Phylloquinone => Phylloquinol. Phylloquinone + NADH + H+ <=> Phylloquinol + NAD+ (R03816, EC 1.6.5.2). Catalysed by NAD(P)H dehydrogenase (quinone): wrbA (AL038_01130); NAD(P)H dehydrogenase (quinone): AL038_12165.
GTP => 7,8-Dihydroneopterin 3'-triphosphate. GTP + H2O <=> 7,8-Dihydroneopterin 3'-triphosphate + Formate (R00424, EC 3.5.4.16). Catalysed by GTP cyclohydrolase IA: folE; GTP cyclohydrolase IB: AL038_03935.
7,8-Dihydroneopterin 3'-triphosphate => 6-Pyruvoyltetrahydropterin. 7,8-Dihydroneopterin 3'-triphosphate <=> 6-Pyruvoyltetrahydropterin + Triphosphate (R04286, EC 4.2.3.12). Catalysed by 6-pyruvoyltetrahydropterin/6-carboxytetrahydropterin synthase: queD (AL038_12005).
4-Methyl-5-(2-phosphooxyethyl)thiazole + 4-Amino-5-hydroxymethyl-2-methylpyrimidine diphosphate => Thiamin monophosphate. 4-Amino-5-hydroxymethyl-2-methylpyrimidine diphosphate + 4-Methyl-5-(2-phosphooxyethyl)thiazole <=> Diphosphate + Thiamin monophosphate (R03223, EC 2.5.1.3). Catalysed by thiamine-phosphate pyrophosphorylase: AL038_07145.
Menaquinone => Menaquinol. Menaquinone + H+ + NADH <=> Menaquinol + NAD+ (R02964, EC 1.6.5.2). Catalysed by NAD(P)H dehydrogenase (quinone): wrbA; NAD(P)H dehydrogenase (quinone): AL038_12165.
NAD+ => NADP+. ATP + NAD+ <=> ADP + NADP+ (R00104, EC 2.7.1.23). Catalysed by NAD+ kinase: AL038_11765.
Dihydrofolate <=> Folate. Dihydrofolate + NAD+ <=> Folate + NADH + H+ (R02235, EC 1.5.1.3). Catalysed by dihydrofolate reductase: folA.
Folate => Tetrahydrofolate. Tetrahydrofolate + 2 NAD+ <=> Folate + 2 NADH + 2 H+ (R00937, EC 1.5.1.3). Catalysed by dihydrofolate reductase: folA.
Tetrahydrofolate <=> THF-L-glutamate. ATP + Tetrahydrofolate + L-Glutamate <=> ADP + Orthophosphate + THF-L-glutamate (R00942, EC 6.3.2.17). Catalysed by dihydrofolate synthase / folylpolyglutamate synthase: folC.
Folate => Tetrahydrofolate. Tetrahydrofolate + 2 NADP+ <=> Folate + 2 NADPH + 2 H+ (R00940, EC 1.5.1.3). Catalysed by dihydrofolate reductase: folA.
Dihydrofolate <=> Folate. Dihydrofolate + NADP+ <=> Folate + NADPH + H+ (R02236, EC 1.5.1.3). Catalysed by dihydrofolate reductase: folA.
UDP-glucuronate <=> UDP-D-galacturonate (R01385, EC 5.1.3.6). Catalysed by UDP-glucuronate 4-epimerase: AL038_07220.
4-Amino-5-hydroxymethyl-2-methylpyrimidine => 4-Amino-2-methyl-5-(phosphooxymethyl)pyrimidine. ATP + 4-Amino-5-hydroxymethyl-2-methylpyrimidine <=> ADP + 4-Amino-2-methyl-5-(phosphooxymethyl)pyrimidine (R03471, EC 2.7.1.49). Catalysed by hydroxymethylpyrimidine/phosphomethylpyrimidine kinase: thiD.
5-(2-Hydroxyethyl)-4-methylthiazole => 4-Methyl-5-(2-phosphooxyethyl)thiazole. ATP + 5-(2-Hydroxyethyl)-4-methylthiazole <=> ADP + 4-Methyl-5-(2-phosphooxyethyl)thiazole (R04448, EC 2.7.1.50). Catalysed by hydroxyethylthiazole kinase: thiM (AL038_15580).
Enzyme N6-(dihydrolipoyl)lysine <=> Enzyme N6-(lipoyl)lysine. Enzyme N6-(dihydrolipoyl)lysine + NAD+ <=> Enzyme N6-(lipoyl)lysine + NADH + H+ (R07618, EC 1.8.1.4). Catalysed by dihydrolipoyl dehydrogenase: lpdA (AL038_03310), lpdA (AL038_03490).
L-Methionine => S-Adenosyl-L-methionine. Orthophosphate + Diphosphate + S-Adenosyl-L-methionine <=> ATP + L-Methionine + H2O (R00177, EC 2.5.1.6). Catalysed by S-adenosylmethionine synthetase: AL038_14165.
Nicotinate => Nicotinate D-ribonucleotide. Nicotinate D-ribonucleotide + Diphosphate + ADP + Orthophosphate <=> Nicotinate + 5-Phospho-alpha-D-ribose 1-diphosphate + ATP + H2O + H+ (R01724, EC 6.3.4.21). Catalysed by nicotinate phosphoribosyltransferase: AL038_11760.
Cob(I)alamin => Cobamide coenzyme. ATP + Cob(I)alamin <=> Triphosphate + Cobamide coenzyme (R01492, EC 2.5.1.17). Catalysed by cob(I)alamin adenosyltransferase: AL038_02015.
Biopterin => Tetrahydrobiopterin. Tetrahydrobiopterin + 2 NADP+ <=> Biopterin + 2 NADPH + 2 H+ (R01812, EC 1.5.1.33). Catalysed by pteridine reductase: AL038_17615.
5,6,7,8-Tetrahydromethanopterin => Tetrahydrosarcinapterin. ATP + 5,6,7,8-Tetrahydromethanopterin + L-Glutamate <=> ADP + Orthophosphate + Tetrahydrosarcinapterin (R09594, EC 6.3.2.33). Catalysed by tetrahydromethanopterin:alpha-L-glutamate ligase: AL038_08770.
L-Cysteine => [Enzyme]-S-sulfanylcysteine. [Enzyme]-cysteine + L-Cysteine <=> [Enzyme]-S-sulfanylcysteine + L-Alanine (R07460, EC 2.8.1.7). Catalysed by cysteine desulfurase: nifS (AL038_06475), AL038_07570, AL038_07575.
7,8-Dihydromethanopterin => 5,6,7,8-Tetrahydromethanopterin. 5,6,7,8-Tetrahydromethanopterin + Acceptor <=> 7,8-Dihydromethanopterin + Reduced acceptor (R10802, EC 1.5.99.15). Catalysed by dihydromethanopterin reductase (acceptor): AL038_02455.
Biopterin => 7,8-Dihydrobiopterin. 7,8-Dihydrobiopterin + NADP+ <=> Biopterin + NADPH + H+ (R12644, EC 1.5.1.33). Catalysed by pteridine reductase: AL038_17615.
7,8-Dihydrobiopterin => Tetrahydrobiopterin. Tetrahydrobiopterin + NADP+ <=> 7,8-Dihydrobiopterin + NADPH + H+ (R11765, EC 1.5.1.3, 1.5.1.33). Catalysed by dihydrofolate reductase: folA; pteridine reductase: AL038_17615.
THF-polyglutamate <=> THF-polyglutamate. ATP + THF-polyglutamate(n) + L-Glutamate <=> ADP + Orthophosphate + THF-polyglutamate(n+1) (R04241, EC 6.3.2.17). Catalysed by dihydrofolate synthase / folylpolyglutamate synthase: folC.

[Modules complete in this genome]
Riboflavin biosynthesis, plants and bacteria, GTP => riboflavin/FMN/FAD (M00125)
Tetrahydrofolate biosynthesis, GTP => THF (M00126)
Adenine ribonucleotide biosynthesis, IMP => ADP,ATP (M00049)
Pyrimidine ribonucleotide biosynthesis, UMP => UDP/UTP,CDP/CTP (M00052)
Glutathione biosynthesis, glutamate => glutathione (M00118)
Coenzyme A biosynthesis, pantothenate => CoA (M00120)
Biotin biosynthesis, pimeloyl-ACP/CoA => biotin (M00123)
Pimeloyl-ACP biosynthesis, BioC-BioH pathway, malonyl-ACP => pimeloyl-ACP (M00572)
Lipoic acid biosynthesis, plants and bacteria, octanoyl-ACP => dihydrolipoyl-E2/H (M00881)
Molybdenum cofactor biosynthesis, GTP => molybdenum cofactor (M00880)
